AGORA2 Staphylococcus aureus M0237, a genome-scale metabolic model of Staphylococcus aureus M0237: subsystems with one or two reactions

Polycyclic aromatic hydrocarbon degradation
1. Salicylate hydroxylase (EC 1.14.13.1)
   1-Hydroxy-2-naphthoate + 2 H+ + NADH + O2 => 1,2-Naphthalenediol + CO2 + H2O + NAD+  (cytosol)
   Genes: SY5_RS15665
2. salicylate,NADH:oxygen oxidoreductase (1-hydroxylating, decarboxylating), EC 1.14.13.1
   H+ + NADH + O2 + Salicylic acid, o-Hydroxybenzoic acid => Catechol + CO2 + H2O + NAD+  (cytosol)
   Genes: SY5_RS15665

Benzoate degradation
1. 4-oxalocrotonate tautomerase, EC 5.3.2.6
   2-Hydroxymuconate <=> 4-Oxalocrotonate  (cytosol)
   Genes: SY5_RS11205

Aminobenzoate degradation
1. 4-Nitrophenyl phosphate phosphohydrolase, EC 3.1.3.1, 3.1.3.2, 3.1.3.41
   4-nitrophenyl phosphate(2-) + H2O => H+ + phosphate + 4-Hydroxynitrobenzene, p-Nitrophenol  (cytosol)
   Genes: SY5_RS17245
2. Acylamide aminohydrolase, EC 3.5.1.4
   Benzamide + H2O => benzoate + Ammonium  (cytosol)
   Genes: SY5_RS14315

Methane metabolism
1. D-arabino-3-Hexulose 6-phosphate formaldehyde-lyase, EC 4.1.2.43
   formaldehyde + D-ribulose 5-phosphate(2-) <=> D-arabino-6-Phospho-hex-3-ulose  (cytosol)
   Genes: SY5_RS06970
2. 6-phospho-3-hexuloisomerase, EC 5.3.1.27
   D-arabino-6-Phospho-hex-3-ulose <=> D-Fructose 6-phosphate  (cytosol)
   Genes: SY5_RS06975

Oxidative phosphorylation
1. Cytochrome Cbb3 oxidase (Ubiquinol), EC 1.10.3.10
   4 H+ [cytosol] + 0.5 O2 [cytosol] + Ubiquinol-8 [cytosol] => H2O [cytosol] + 4 H+ [extracellular space] + Ubiquinone-8 [cytosol]
   Genes: 1157017.3.1044_10.peg or 1157017.3.1045_9.peg or 1157017.3.1046_11.peg or 1157017.3.1047_12.peg
2. Inorganic Diphosphatase, EC 3.6.1.1
   H2O + Diphosphate => H+ + 2 phosphate  (cytosol)
   Genes: SY5_RS14090

tRNA Charging
1. glutamyl-tRNA reductase, EC 1.2.1.70
   L-Glutamyl-tRNA(Glu) + H+ + NADPH => L-Glutamate 1-semialdehyde + NADP+ + tRNA (Glu)  (cytosol)
   Genes: SY5_RS12695
2. Glutamyl-tRNA synthetase, EC 6.1.1.17
   ATP + L-glutamate + tRNA (Glu) => AMP + L-Glutamyl-tRNA(Glu) + Diphosphate  (cytosol)
   Genes: SY5_RS06760

Miscellaneous
1. Carboxylic Acid Dissociation, EC 4.2.1.1
   CO2 + H2O <=> H+ + Bicarbonate  (cytosol)

Selenoamino acid metabolism
1. Cystathionine Gamma-Lyase, EC 4.4.1.1
   H2O + selenomethionine <=> 2-Oxobutanoate + Methaneselenol + Ammonium  (cytosol)
   Genes: 1157017.3.449.peg

Biosynthesis of siderophore group nonribosomal peptides
1. isochorismatase, EC 3.3.2.1
   H2O + Isochorismate => 2,3-Dihydro-2,3-dihydroxybenzoate + Pyruvate  (cytosol)
   Genes: SY5_RS17335

Nitrogen metabolism
1. nitric oxide dioxygenase, EC 1.14.12.17
   NADH + 2 Nitric oxide + 2 O2 => H+ + NAD+ + 2 Nitrate  (cytosol)
   Genes: 1157017.3.191_87.peg
2. nitric oxide dioxygenase, EC 1.14.12.17
   NADPH + 2 Nitric oxide + 2 O2 => H+ + NADP+ + 2 Nitrate  (cytosol)
   Genes: 1157017.3.191_87.peg

Lipoate metabolism
1. RE1944, EC 2.3.1.65
   ATP + Lipoate <=> lipoyl-AMP(1-) + Diphosphate  (cytosol)
   Genes: SY5_RS05825 or SY5_RS09230

Sulfur metabolism
1. sulfite reductase (NADPH2), EC 1.8.1.2
   5 H+ + 3 NADPH + Sulfite => 3 H2O + Hydrogen sulfide + 3 NADP+  (cytosol)
   Genes: 1157017.3.2604_15.peg
2. Thioredoxin reductase (EC 1.8.1.9)
   H+ + NADPH + Oxidized thioredoxin <=> NADP+ + Reduced thioredoxin  (cytosol)
   Genes: SY5_RS07920 or SY5_RS11765 or SY5_RS16000

Others
1. Peptide-methionine thioredoxin-disulfide S-oxidoreductase
   H2O + Peptide-L-methionine + Oxidized thioredoxin <=> Peptide-L-methionine (R)-S-oxide + Reduced thioredoxin  (cytosol)
   Genes: SY5_RS11505